Wood-Ljungdahl Pathway in Blautia nov ERR2230075
Subsystem of AGORA2 Blautia nov ERR2230075, a genome-scale metabolic model of Blautia nov ERR2230075, version 2.01. It holds 6 reactions.

reaction | equation | compartment | EC | gene rule | PMID
CODH/Acetyl-CoA synthase (Wood-Ljundahl) | CO2 + CoA + Reduced ferredoxin + Methylcorrinoid iron sulfur protein => Acetyl-CoA + Corrinoid Iron sulfur protein + Oxidized ferredoxin + H2O + H+ | cytosol | 2.3.1.169 | - | -
Methyltetrahydrofolate:corrinoid/iron-sulfur protein methyltransferase (MeTr) | 5-Methyltetrahydrofolate + Corrinoid Iron sulfur protein <=> Methylcorrinoid iron sulfur protein + 5,6,7,8-Tetrahydrofolate | cytosol | 2.1.1.258 | - | -
Formate Dehydrogenase(Ferredoxin dependent) | CO2 + Reduced ferredoxin <=> Oxidized ferredoxin + Formate + H+ | cytosol | - | - | -
Ferredoxin NADPH linked hydrogenase | Reduced ferredoxin + H+ + NADPH <=> Oxidized ferredoxin + 2 Hydrogen + NADP+ | cytosol | - | - | -
Ferredoxin NADH linked hydrogenase | Reduced ferredoxin + H+ + NADH <=> Oxidized ferredoxin + 2 Hydrogen + NAD+ | cytosol | - | - | -
5,10-methylenetetrahydrofolate reductase (Ferredoxin) Electron bifurcating | Oxidized ferredoxin + 3 H+ + 5,10-Methylenetetrahydrofolate + 2 NADH <=> 5-Methyltetrahydrofolate + Reduced ferredoxin + 2 NAD+ | cytosol | 1.5.7.1 | - | -